Path2Models BMID000000142090: Aminobenzoate degradation
Organism: Ralstonia solanacearum (strain Po82)
19 reactions and 17 genes.
The model assigns no subsystems; reactions are grouped by the KEGG pathway of their KEGG reaction, so a group may be only a fragment of its pathway. Arrows are two-way because the pipeline did not curate directions.

- H2O + crotonoyl-CoA(4-) ⇌ (S)-3-hydroxybutanoyl-CoA(4-) in the intracellular. (S)-3-Hydroxybutanoyl-CoA hydro-lyase (EC 4.2.1.-, 4.2.1.116, 4.2.1.17, 4.2.1.55), encoded by RSPO_c00636 or RSPO_c03100.
- H2O + 4-nitrophenyl phosphate ⇌ H(+) + 4-nitrophenolate + phosphate in the intracellular. 4-Nitrophenyl phosphate phosphohydrolase (EC 3.1.3.1, 3.1.3.2, 3.1.3.41), encoded by RSPO_c03262 or RSPO_c03263.
- boric acid + phenol ⇌ phenylboronic acid + dioxygen in the intracellular. R07697 (EC 1.14.-.-), encoded by RSPO_m01039.
- 3 H(+) + 2-hydroxy-4-nitrophenolate + dioxygen ⇌ nitrite + H2O + benzene-1,2,4-triol in the intracellular. R05265 (EC 1.14.-.-), encoded by RSPO_m01039.
- H(+) + dioxygen + nitrobenzene ⇌ nitrite + catechol in the intracellular. nitrobenzene 1,2-dioxygenase (EC 1.14.-.-), encoded by RSPO_m01039.
- 3 H(+) + NADH(2-) + anthranilate + dioxygen ⇌ CO(2) + NH4(+) + catechol + NAD(+) in the intracellular. Anthranilate,NADH:oxygen oxidoreductase (1,2-hydroxylating, deaminating, decarboxylating) (EC 1.14.12.1), encoded by RSPO_c02125 or RSPO_c02130 or RSPO_c02274 or RSPO_c02275 or RSPO_c02276.
- 3 H(+) + anthranilate + dioxygen + NADPH ⇌ CO(2) + NH4(+) + catechol + NADP(+) in the intracellular. Anthranilate,NADPH:oxygen oxidoreductase (1,2-hydroxylating, deaminating, decarboxylating) (EC 1.14.12.1), encoded by RSPO_c02125 or RSPO_c02130 or RSPO_c02274 or RSPO_c02275 or RSPO_c02276.
- dioxygen + aniline ⇌ NH4(+) + catechol in the intracellular. aniline dioxygenase (EC 1.14.-.-), encoded by RSPO_m01039.
- H2O + 2 NADP(+) + 2-Amino-5-oxo-cyclohex-1-enecarboxy-CoA ⇌ H(+) + anthraniloyl-CoA(4-) + dioxygen + 2 NADPH in the intracellular. anthranilyl-CoA,NADH:oxygen oxidoreductase (de-aromatizing) (EC 1.14.13.40), encoded by RSPO_m00049.
- H2O + 2 NAD(+) + 2-Amino-5-oxo-cyclohex-1-enecarboxy-CoA ⇌ H(+) + 2 NADH(2-) + anthraniloyl-CoA(4-) + dioxygen in the intracellular. anthranilyl-CoA,NADH:oxygen oxidoreductase (de-aromatizing) (EC 1.14.13.40), encoded by RSPO_m00049.
- H2O + benzaldehyde + NAD(+) ⇌ 2 H(+) + NADH(2-) + benzoate in the intracellular. Benzaldehyde:NAD+ oxidoreductase (EC 1.17.1.4, 1.2.1.21, 1.2.1.24, 1.2.1.28, 1.2.1.29, 1.2.1.3, 1.2.1.36, 1.2.1.39, 1.2.1.5, 1.2.1.64, 1.5.1.12), encoded by RSPO_m00219.
- H2O + Benzoyl phosphate ⇌ 2 H(+) + benzoate + phosphate in the intracellular. Benzoyl phosphate phosphohydrolase (EC 3.6.1.7), encoded by RSPO_c00069 or RSPO_c03181.
- H2O + benzaldehyde + NADP(+) ⇌ 2 H(+) + benzoate + NADPH in the intracellular. benzaldehyde:NADP+ oxidoreductase (EC 1.2.1.28, 1.2.1.5, 1.2.1.7), encoded by RSPO_m00219.
- H2O + 4-hydroxybenzaldehyde + NAD(+) ⇌ 2 H(+) + NADH(2-) + 4-hydroxybenzoate in the intracellular. 4-hydroxybenzaldehyde:NAD+ oxidoreductase (EC 1.17.1.4, 1.2.1.28, 1.2.1.64, 1.2.1.67), encoded by RSPO_m00219.
- diphosphate(3-) + AMP + 4-hydroxybenzoyl-CoA(4-) ⇌ CoA + 4-hydroxybenzoate + ATP in the intracellular. 4-Hydroxybenzoate:CoA ligase (AMP-forming) (EC 6.2.1.27), encoded by RSPO_m00054.
- H2O + NADP(+) + 4-hydroxybenzaldehyde ⇌ 2 H(+) + 4-hydroxybenzoate + NADPH in the intracellular. 4-Hydroxybenzaldehyde:NADP+ oxidoreductase (EC 1.2.1.-, 1.2.1.64, 1.2.1.7), encoded by RSPO_m00219.
- H2O + 3,4-dihydroxybenzoate + formaldehyde + NAD(+) ⇌ H(+) + NADH(2-) + dioxygen + vanillate in the intracellular. vanillate:oxygen oxidoreductase (demethylating) (EC 1.14.13.82), encoded by RSPO_m00210 or RSPO_m00211.
- H(+) + cob(I)alamin + vanillate ⇌ 3,4-dihydroxybenzoate + Methylcobalamin in the intracellular. R07668 (EC 2.1.1.-), encoded by RSPO_m00210 or RSPO_m00211.
- 3,4-dihydroxybenzoate + 5-methyltetrahydrofolate(2-) ⇌ (6S)-5,6,7,8-tetrahydrofolate + vanillate in the intracellular. RXN-2.c (EC 2.1.1.-), encoded by RSPO_m00210 or RSPO_m00211.